A KEGG organism pathway
Organism: Erwinia billingiae (Prokaryotes > Bacteria > Enterobacteria > Erwinia)
Genes are placed on KEGG's reference pathway by orthology. The organism may not use every step.

Reaction sequence 1
Step 1: Pyruvate => (S)-2-Acetolactate. (S)-2-Acetolactate + CO2 <=> 2 Pyruvate (R00226, EC 2.2.1.6). Catalysed by acetolactate synthase I/II/III large subunit: budB (EbC_00140), ilvG (EbC_01840), ilvI (EbC_07080); acetolactate synthase I/III small subunit: ilvH (EbC_07090).
Step 2: (S)-2-Acetolactate <=> 3-Hydroxy-3-methyl-2-oxobutanoic acid (R05071, EC 1.1.1.86). Catalysed by ketol-acid reductoisomerase: ilvC (EbC_01890).
Step 3: 3-Hydroxy-3-methyl-2-oxobutanoic acid => (R)-2,3-Dihydroxy-3-methylbutanoate. (R)-2,3-Dihydroxy-3-methylbutanoate + NADP+ <=> 3-Hydroxy-3-methyl-2-oxobutanoic acid + NADPH + H+ (R04440, EC 1.1.1.86). Catalysed by ketol-acid reductoisomerase: ilvC.
* Alternative to steps 2-3: (S)-2-Acetolactate => (R)-2,3-Dihydroxy-3-methylbutanoate. (R)-2,3-Dihydroxy-3-methylbutanoate + NADP+ <=> (S)-2-Acetolactate + NADPH + H+ (R04439, EC 1.1.1.86). Catalysed by ketol-acid reductoisomerase: ilvC.
Step 4: (R)-2,3-Dihydroxy-3-methylbutanoate => 3-Methyl-2-oxobutanoic acid. (R)-2,3-Dihydroxy-3-methylbutanoate <=> 3-Methyl-2-oxobutanoic acid + H2O (R04441, EC 4.2.1.9). Catalysed by dihydroxy-acid dehydratase: ilvD (EbC_01860).
Step 5: 3-Methyl-2-oxobutanoic acid <=> L-Valine. L-Valine + 2-Oxoglutarate <=> 3-Methyl-2-oxobutanoic acid + L-Glutamate (R01214, EC 2.6.1.42). Catalysed by branched-chain amino acid aminotransferase: ilvE (EbC_01850).
Step 6: New starting compound: 2-Oxobutanoate => (S)-2-Aceto-2-hydroxybutanoate. Pyruvate + 2-Oxobutanoate <=> (S)-2-Aceto-2-hydroxybutanoate + CO2 (R08648, EC 2.2.1.6). Catalysed by acetolactate synthase I/II/III large subunit: budB, ilvG, ilvI; acetolactate synthase I/III small subunit: ilvH.
Step 7: (S)-2-Aceto-2-hydroxybutanoate <=> (R)-3-Hydroxy-3-methyl-2-oxopentanoate (R05069, EC 1.1.1.86). Catalysed by ketol-acid reductoisomerase: ilvC.
Step 8: (R)-3-Hydroxy-3-methyl-2-oxopentanoate => (R)-2,3-Dihydroxy-3-methylpentanoate. (R)-2,3-Dihydroxy-3-methylpentanoate + NADP+ <=> (R)-3-Hydroxy-3-methyl-2-oxopentanoate + NADPH + H+ (R05068, EC 1.1.1.86). Catalysed by ketol-acid reductoisomerase: ilvC.
Step 9: (R)-2,3-Dihydroxy-3-methylpentanoate => (S)-3-Methyl-2-oxopentanoic acid. (R)-2,3-Dihydroxy-3-methylpentanoate <=> (S)-3-Methyl-2-oxopentanoic acid + H2O (R05070, EC 4.2.1.9). Catalysed by dihydroxy-acid dehydratase: ilvD.
Step 10: (S)-3-Methyl-2-oxopentanoic acid <=> L-Isoleucine. L-Isoleucine + 2-Oxoglutarate <=> (S)-3-Methyl-2-oxopentanoic acid + L-Glutamate (R02199, EC 2.6.1.42). Catalysed by branched-chain amino acid aminotransferase: ilvE.

Reaction sequence 2
Step 1: Oxaloacetate + Acetyl-CoA => Citrate. Citrate + CoA <=> Acetyl-CoA + H2O + Oxaloacetate (R00351, EC 2.3.3.1). Catalysed by citrate synthase: gltA (EbC_12940).
Step 2: Citrate => Isocitrate. Citrate <=> cis-Aconitate + H2O (R01325, EC 4.2.1.3). Catalysed by aconitate hydratase: acnA (EbC_23630); aconitate hydratase 2 / 2-methylisocitrate dehydratase: acnB (EbC_07510). Then: Isocitrate <=> cis-Aconitate + H2O (R01900, EC 4.2.1.3). Catalysed by aconitate hydratase: acnA; aconitate hydratase 2 / 2-methylisocitrate dehydratase: acnB. Alternatively: Citrate <=> Isocitrate (R01324, EC 4.2.1.3). Catalysed by aconitate hydratase: acnA; aconitate hydratase 2 / 2-methylisocitrate dehydratase: acnB.
Step 3: Isocitrate => 2-Oxoglutarate. Isocitrate + NADP+ <=> Oxalosuccinate + NADPH + H+ (R01899, EC 1.1.1.42). Catalysed by isocitrate dehydrogenase: icd (EbC_16940). Then: Oxalosuccinate <=> 2-Oxoglutarate + CO2 (R00268, EC 1.1.1.42). Catalysed by isocitrate dehydrogenase: icd. Alternatively: Isocitrate + NADP+ <=> 2-Oxoglutarate + CO2 + NADPH + H+ (R00267, EC 1.1.1.42). Catalysed by isocitrate dehydrogenase: icd.

Reaction sequence 3
Step 1: L-Glutamate => N-Acetyl-L-glutamate. Acetyl-CoA + L-Glutamate <=> CoA + N-Acetyl-L-glutamate (R00259, EC 2.3.1.1). Catalysed by amino-acid N-acetyltransferase: argA (EbC_35750).
Step 2: N-Acetyl-L-glutamate => N-Acetyl-L-glutamate 5-phosphate. ATP + N-Acetyl-L-glutamate <=> ADP + N-Acetyl-L-glutamate 5-phosphate (R02649, EC 2.7.2.8). Catalysed by acetylglutamate kinase: argB (EbC_01700).
Step 3: N-Acetyl-L-glutamate 5-phosphate => N-Acetyl-L-glutamate 5-semialdehyde. N-Acetyl-L-glutamate 5-semialdehyde + Orthophosphate + NADP+ <=> N-Acetyl-L-glutamate 5-phosphate + NADPH + H+ (R03443, EC 1.2.1.38). Catalysed by N-acetyl-gamma-glutamyl-phosphate reductase: argC (EbC_01690).
Step 4: N-Acetyl-L-glutamate 5-semialdehyde => N-Acetylornithine. N-Acetylornithine + 2-Oxoglutarate <=> N-Acetyl-L-glutamate 5-semialdehyde + L-Glutamate (R02283, EC 2.6.1.11). Catalysed by acetylornithine/N-succinyldiaminopimelate aminotransferase: argD (EbC_41730).
Step 5: N-Acetylornithine => L-Ornithine. N-Acetylornithine + H2O <=> Acetate + L-Ornithine (R00669, EC 3.5.1.16). Catalysed by acetylornithine deacetylase: argE (EbC_01680), EbC_33180, argE (EbC_38420).

Reaction sequence 4
Step 1: 3-Methyl-2-oxobutanoic acid + Acetyl-CoA => alpha-Isopropylmalate. alpha-Isopropylmalate + CoA <=> Acetyl-CoA + 3-Methyl-2-oxobutanoic acid + H2O (R01213, EC 2.3.3.13). Catalysed by 2-isopropylmalate synthase: EbC_03680, leuA (EbC_07070).
Step 2: alpha-Isopropylmalate => (2R,3S)-3-Isopropylmalate. alpha-Isopropylmalate <=> 2-Isopropylmaleate + H2O (R03968, EC 4.2.1.33). Catalysed by 3-isopropylmalate/(R)-2-methylmalate dehydratase large subunit: gcvP (EbC_06260), leuC (EbC_07050); 3-isopropylmalate/(R)-2-methylmalate dehydratase small subunit: leuD (EbC_06270), leuD (EbC_07040). Then: (2R,3S)-3-Isopropylmalate <=> 2-Isopropylmaleate + H2O (R04001, EC 4.2.1.33). Catalysed by 3-isopropylmalate/(R)-2-methylmalate dehydratase large subunit: gcvP, leuC; 3-isopropylmalate/(R)-2-methylmalate dehydratase small subunit: leuD.
Step 3: (2R,3S)-3-Isopropylmalate => 4-Methyl-2-oxopentanoate. (2R,3S)-3-Isopropylmalate + NAD+ <=> (2S)-2-Isopropyl-3-oxosuccinate + NADH + H+ (R04426, EC 1.1.1.85). Catalysed by 3-isopropylmalate dehydrogenase: leuB (EbC_07060). Then: 4-Methyl-2-oxopentanoate + CO2 <=> (2S)-2-Isopropyl-3-oxosuccinate (R01652). Non-enzymatic.

Reaction sequence 5 (genes listed for only part of it)
Step 1: L-Aspartate => 4-Phospho-L-aspartate. ATP + L-Aspartate <=> ADP + 4-Phospho-L-aspartate (R00480, EC 2.7.2.4). Catalysed by aspartate kinase: lysC (EbC_02970).
Step 2: 4-Phospho-L-aspartate => L-Aspartate 4-semialdehyde. L-Aspartate 4-semialdehyde + Orthophosphate + NADP+ <=> 4-Phospho-L-aspartate + NADPH + H+ (R02291, EC 1.2.1.11). Catalysed by aspartate-semialdehyde dehydrogenase: asd (EbC_42240).
Step 3: L-Aspartate 4-semialdehyde => L-2,4-Diaminobutanoate. L-Glutamate + L-Aspartate 4-semialdehyde <=> 2-Oxoglutarate + L-2,4-Diaminobutanoate (R06977, EC 2.6.1.76). Catalysed by diaminobutyrate-2-oxoglutarate transaminase: dat (EbC_22080).
Step 4: L-2,4-Diaminobutanoate => N(gamma)-Acetyldiaminobutyrate. Reaction R06978. No gene is listed for this step.
Step 5: N(gamma)-Acetyldiaminobutyrate => Ectoine. Reaction R06979. No gene is listed for this step.

Reaction sequence 6 (genes listed for only part of it)
Step 1: Pyruvate => (R)-2-Methylmalate. Reaction R07399. No gene is listed for this step.
Step 2: (R)-2-Methylmalate => 2-Methylmaleate. (R)-2-Methylmalate <=> 2-Methylmaleate + H2O (R03896, EC 4.2.1.35). Catalysed by 3-isopropylmalate/(R)-2-methylmalate dehydratase large subunit: gcvP, leuC; 3-isopropylmalate/(R)-2-methylmalate dehydratase small subunit: leuD.
Step 3: 2-Methylmaleate => D-erythro-3-Methylmalate. 2-Methylmaleate + H2O <=> D-erythro-3-Methylmalate (R03898, EC 4.2.1.35). Catalysed by 3-isopropylmalate/(R)-2-methylmalate dehydratase large subunit: gcvP, leuC; 3-isopropylmalate/(R)-2-methylmalate dehydratase small subunit: leuD.
Step 4: D-erythro-3-Methylmalate => 2-Oxobutanoate. 2-Oxobutanoate + CO2 + NADH + H+ <=> D-erythro-3-Methylmalate + NAD+ (R00994, EC 1.1.1.85). Catalysed by 3-isopropylmalate dehydrogenase: leuB.

Further reactions
* 2-Oxoglutarate <=> L-Glutamate. L-Alanine + 2-Oxoglutarate <=> Pyruvate + L-Glutamate (R00258, EC 2.6.1.2). Catalysed by alanine-synthesizing transaminase: EbC_30810.
* Links 2-Oxoglutarate + L-Phenylalanine and L-Glutamate + Phenylpyruvate. L-Phenylalanine + 2-Oxoglutarate <=> Phenylpyruvate + L-Glutamate (R00694, EC 2.6.1.1). Catalysed by aspartate aminotransferase: aatA (EbC_37460), EbC_39030; aspartate aminotransferase: EbC_15200.
* Links 2-Oxoglutarate + L-Tyrosine and L-Glutamate + 3-(4-Hydroxyphenyl)pyruvate. L-Tyrosine + 2-Oxoglutarate <=> 3-(4-Hydroxyphenyl)pyruvate + L-Glutamate (R00734, EC 2.6.1.1). Catalysed by aspartate aminotransferase: aatA, EbC_39030; aspartate aminotransferase: EbC_15200.
* 2-Oxoglutarate => Succinyl-CoA. 2-Oxoglutarate + CoA + NAD+ <=> Succinyl-CoA + CO2 + NADH + H+ (R08549, EC 1.2.1.105). Catalysed by 2-oxoglutarate dehydrogenase E1 component: sucA (EbC_12990); dihydrolipoyl dehydrogenase: lpdA (EbC_07500); 2-oxoglutarate dehydrogenase E2 component (dihydrolipoamide succinyltransferase): sucB (EbC_13000).
* 2-Oxoadipate => Glutaryl-CoA. 2-Oxoadipate + CoA + NAD+ <=> Glutaryl-CoA + CO2 + NADH + H+ (R01933, EC 1.2.1.-). Catalysed by dihydrolipoyl dehydrogenase: lpdA; 2-oxoglutarate dehydrogenase E2 component (dihydrolipoamide succinyltransferase): sucB.
* Pyruvate => Acetyl-CoA. Pyruvate + CoA + NAD+ <=> Acetyl-CoA + CO2 + NADH + H+ (R00209, EC 1.2.1.104). Catalysed by pyruvate dehydrogenase E1 component: aceE (EbC_07480); dihydrolipoyl dehydrogenase: lpdA; pyruvate dehydrogenase E2 component (dihydrolipoyllysine-residue acetyltransferase): aceF (EbC_07490).
* (S)-2-Acetolactate => (R)-Acetoin. (S)-2-Acetolactate <=> (R)-Acetoin + CO2 (R02948, EC 4.1.1.5). Catalysed by acetolactate decarboxylase: budA (EbC_00130).
* 3-Methyl-2-oxobutanoic acid => 2-Methylpropanoyl-CoA. 3-Methyl-2-oxobutanoic acid + CoA + NAD+ <=> 2-Methylpropanoyl-CoA + CO2 + NADH + H+ (R01210, EC 1.2.1.25). Catalysed by dihydrolipoyl dehydrogenase: lpdA.
* 2-Oxobutanoate <=> (S)-2-Aminobutanoate. (S)-2-Aminobutanoate + 2-Oxoglutarate <=> 2-Oxobutanoate + L-Glutamate (R10991, EC 2.6.1.42). Catalysed by branched-chain amino acid aminotransferase: ilvE.
* (S)-3-Methyl-2-oxopentanoic acid => (S)-2-Methylbutanoyl-CoA. (S)-3-Methyl-2-oxopentanoic acid + CoA + NAD+ <=> (S)-2-Methylbutanoyl-CoA + CO2 + NADH + H+ (R03171, EC 1.2.1.25). Catalysed by dihydrolipoyl dehydrogenase: lpdA.
* Oxaloacetate <=> L-Aspartate. L-Aspartate + 2-Oxoglutarate <=> Oxaloacetate + L-Glutamate (R00355, EC 2.6.1.1). Catalysed by aspartate aminotransferase: aatA, EbC_39030; aspartate aminotransferase: EbC_15200.
* alpha-Isopropylmalate => (2R,3S)-3-Isopropylmalate. (2R,3S)-3-Isopropylmalate <=> alpha-Isopropylmalate (R10170, EC 4.2.1.33). Catalysed by 3-isopropylmalate/(R)-2-methylmalate dehydratase large subunit: gcvP, leuC; 3-isopropylmalate/(R)-2-methylmalate dehydratase small subunit: leuD.
* (2R,3S)-3-Isopropylmalate => 4-Methyl-2-oxopentanoate. (2R,3S)-3-Isopropylmalate + NAD+ <=> 4-Methyl-2-oxopentanoate + CO2 + NADH + H+ (R10052, EC 1.1.1.85). Catalysed by 3-isopropylmalate dehydrogenase: leuB.
* 4-Methyl-2-oxopentanoate <=> L-Leucine. L-Leucine + 2-Oxoglutarate <=> 4-Methyl-2-oxopentanoate + L-Glutamate (R01090, EC 2.6.1.42). Catalysed by branched-chain amino acid aminotransferase: ilvE.
* 4-Methyl-2-oxopentanoate => 3-Methylbutanoyl-CoA. 4-Methyl-2-oxopentanoate + CoA + NAD+ <=> 3-Methylbutanoyl-CoA + CO2 + NADH + H+ (R01651, EC 1.2.1.25). Catalysed by dihydrolipoyl dehydrogenase: lpdA.
* 2-(2'-Methylthio)ethylmalic acid <=> 3-(2'-Methylthio)ethylmalic acid (R08620, EC 4.2.1.170). Catalysed by 3-isopropylmalate/(R)-2-methylmalate dehydratase large subunit: gcvP, leuC.
* Links 2-Oxo-5-methylthiopentanoic acid and Homomethionine. 2-Oxo-5-methylthiopentanoic acid + L-Amino acid <=> Homomethionine + 2-Oxo acid (R08622, EC 2.6.1.-). Catalysed by branched-chain amino acid aminotransferase: ilvE.
* 2-(3'-Methylthio)propylmalic acid <=> 3-(3'-Methylthio)propylmalic acid (R08624, EC 4.2.1.170). Catalysed by 3-isopropylmalate/(R)-2-methylmalate dehydratase large subunit: gcvP, leuC.
* Links 2-Oxo-6-methylthiohexanoic acid and Dihomomethionine. 2-Oxo-6-methylthiohexanoic acid + L-Amino acid <=> Dihomomethionine + 2-Oxo acid (R08626, EC 2.6.1.-). Catalysed by branched-chain amino acid aminotransferase: ilvE.
* 2-(4'-Methylthio)butylmalic acid <=> 3-(4'-Methylthio)butylmalic acid (R08628, EC 4.2.1.170). Catalysed by 3-isopropylmalate/(R)-2-methylmalate dehydratase large subunit: gcvP, leuC.
* 2-(5'-Methylthio)pentylmalic acid <=> 3-(5'-Methylthio)pentylmalic acid (R08634, EC 4.2.1.170). Catalysed by 3-isopropylmalate/(R)-2-methylmalate dehydratase large subunit: gcvP, leuC.
* 2-(6'-Methylthio)hexylmalic acid <=> 3-(6'-Methylthio)hexylmalic acid (R08641, EC 4.2.1.170). Catalysed by 3-isopropylmalate/(R)-2-methylmalate dehydratase large subunit: gcvP, leuC.
* 2-(7'-Methylthio)heptylmalic acid <=> 3-(7'-Methylthio)heptylmalic acid (R08645, EC 4.2.1.170). Catalysed by 3-isopropylmalate/(R)-2-methylmalate dehydratase large subunit: gcvP, leuC.

Name of this pathway: 2-Oxocarboxylic acid metabolism - Erwinia billingiae
KEGG pathway ebi01210
Class: Pathway map

Modules complete in this genome
* Valine/isoleucine biosynthesis, pyruvate => valine / 2-oxobutanoate => isoleucine (M00019)
* Ornithine biosynthesis, glutamate => ornithine (M00028)
* Citrate cycle, first carbon oxidation, oxaloacetate => 2-oxoglutarate (M00010)
* Citrate cycle, second carbon oxidation, 2-oxoglutarate => oxaloacetate (M00011)
* Leucine biosynthesis, 2-oxoisovalerate => 2-oxoisocaproate (M00432)
* Pyruvate oxidation, pyruvate => acetyl-CoA (M00307)
